methylaspartate cycle in an organism or community that the file does not name
Subsystem of GCA_900475675.1 (dienerlab/2026_strain_course), a genome-scale metabolic model of an organism or community that the file does not name. It holds 16 reactions and 4 genes.

- H2O + NAD + L-Glutamate <=> H+ + NADH + 2-Oxoglutarate + NH3 in the cytosol. L-Glutamate:NAD+ oxidoreductase (deaminating) (EC 1.4.1.3), encoded by LS483403_1_985.
- H2O + Acetyl-CoA + Oxaloacetate => H+ + CoA + Citrate in the cytosol. acetyl-CoA:oxaloacetate C-acetyltransferase (thioester-hydrolysing) (EC 2.3.3.3, 2.3.3.16, 2.3.3.1), encoded by LS483403_1_540.
- Citrate <=> Isocitrate in the cytosol. citrate hydroxymutase (EC 4.2.1.3), encoded by LS483403_1_539.
- NADP + Isocitrate => CO2 + NADPH + 2-Oxoglutarate in the cytosol. Isocitrate:NADP+ oxidoreductase (decarboxylating) (EC 1.1.1.42), encoded by LS483403_1_541.
- NADP + Isocitrate <=> H+ + NADPH + Oxalosuccinate in the cytosol. Isocitrate:NADP+ oxidoreductase (decarboxylating) (EC 1.1.1.42), encoded by LS483403_1_541.
- H+ + Oxalosuccinate => CO2 + 2-Oxoglutarate in the cytosol. oxalosuccinate carboxy-lyase (2-oxoglutarate-forming) (EC 1.1.1.42), encoded by LS483403_1_541.
- NADP + D-threo-Isocitric acid <=> H+ + NADPH + Oxalosuccinate in the cytosol. Isocitrate:NADP+ oxidoreductase (EC 1.1.1.42), encoded by LS483403_1_541.
- NADP + D-erythro-Isocitric acid <=> H+ + NADPH + Oxalosuccinate in the cytosol. Isocitrate:NADP+ oxidoreductase (EC 1.1.1.42), encoded by LS483403_1_541.
- Isocitrate <=> H2O + cis-Aconitate in the cytosol. isocitrate hydro-lyase (cis-aconitate-forming) (EC 4.2.1.3), encoded by LS483403_1_539.
- Citrate <=> H2O + cis-Aconitate in the cytosol. citrate hydro-lyase (cis-aconitate-forming) (EC 4.2.1.3), encoded by LS483403_1_539.
- D-threo-Isocitric acid <=> H2O + cis-Aconitate in the cytosol. isocitrate hydro-lyase (cis-aconitate-forming) (EC 4.2.1.3), encoded by LS483403_1_539.
- D-erythro-Isocitric acid <=> H2O + cis-Aconitate in the cytosol. isocitrate hydro-lyase (cis-aconitate-forming) (EC 4.2.1.3), encoded by LS483403_1_539.
- Citrate <=> D-threo-Isocitric acid in the cytosol. citrate hydroxymutase (EC 4.2.1.3), encoded by LS483403_1_539.
- NADP + D-threo-Isocitric acid => CO2 + NADPH + 2-Oxoglutarate in the cytosol. Isocitrate:NADP+ oxidoreductase (decarboxylating) (EC 1.1.1.42), encoded by LS483403_1_541.
- Citrate <=> D-erythro-Isocitric acid in the cytosol. citrate hydroxymutase (EC 4.2.1.3), encoded by LS483403_1_539.
- NADP + D-erythro-Isocitric acid => CO2 + NADPH + 2-Oxoglutarate in the cytosol. Isocitrate:NADP+ oxidoreductase (decarboxylating) (EC 1.1.1.42), encoded by LS483403_1_541.

Genes: LS483403_1_985, LS483403_1_541, LS483403_1_540, LS483403_1_539